Lysine biosynthesis in an organism or community that the file does not name
Subsystem of universe_cyanobacteria (cdanielmachado/carveme), a genome-scale metabolic model of an organism or community that the file does not name. It holds 7 reactions.
The model file names no subsystems; reactions are grouped by the subsystem or pathway that their identifiers have in BiGG, VMH, KEGG or MetaCyc, so a group may be only a fragment of its pathway.

- 2,3-Dihydrodipicolinate + H+ + Nicotinamide adenine dinucleotide - reduced → Nicotinamide adenine dinucleotide + 2,3,4,5-Tetrahydrodipicolinate in the cytosol. Dihydrodipicolinate reductase (NADH) reversible (EC 1.3.1.26), no gene assigned.
- Acetyl-CoA + H2O + 2,3,4,5-Tetrahydrodipicolinate ⇌ Coenzyme A + N-Acetyl-L-2-amino-6-oxopimelate in the cytosol. L-2,3,4,5-tetrahydrodipicolinate N2-acetyltransferase (EC 2.3.1.-, 2.3.1.89), no gene assigned.
- L-Glutamate + N-Acetyl-L-2-amino-6-oxopimelate ⇌ 2-Oxoglutarate + N6-Acetyl-LL-2,6-diaminoheptanedioate in the cytosol. E N-acetyl-L,L-diaminopimelate aminotransferase (EC 2.6.1.-), no gene assigned.
- Acetyl-CoA + 2-Oxoglutarate + H2O + 2 H+ ⇌ Coenzyme A + 2 Hydroxybutane 1 2 4 tricarboxylate C7H7O7 in the cytosol. AACT, no gene assigned.
- 2 Hydroxybutane 1 2 4 tricarboxylate C7H7O7 ⇌ Homoisocitrate C7H7O7 in the cytosol. HCITI, no gene assigned.
- Homoisocitrate C7H7O7 + Nicotinamide adenine dinucleotide ⇌ 2 Oxoadipate + CO2 + 3 H+ + Nicotinamide adenine dinucleotide - reduced in the cytosol. HICITD, no gene assigned.
- H2O + N6-Acetyl-LL-2,6-diaminoheptanedioate ⇌ LL-2,6-Diaminoheptanedioate + Acetate in the cytosol. N-acetyl-L,L-diaminopimelate deacetylase (EC 3.5.1.47), no gene assigned.